Reactions with no subsystem in Helicobacter pylori HLJHP193
Subsystem of AGORA2 Helicobacter pylori HLJHP193, a genome-scale metabolic model of Helicobacter pylori HLJHP193, version 2.01. It holds 1 reaction.

1. bio1
   0.0030965 10-Formyltetrahydrofolate + 0.0030965 2-Demethylmenaquinone 8 + 0.0030965 5-Methyltetrahydrofolate + 0.0030965 acyl carrier protein + 0.025011 Peptidoglycan polymer (n subunits) + 0.0030965 Adenosylcobalamin + 0.42793 L-alanine + 0.0030965 S-Adenosyl-L-methionine + 0.2467 L-arginine + 0.20083 L-asparagine + 0.20083 L-aspartate + 40.1102 ATP + 0.0030965 calcium(2+) + 0.0030965 Chloride + 0.010648 cardiolipin (tetraoctadecanoyl, n-C18:0) + 0.010648 cardiolipin (14-methyl-hexadecanoyl, anteiso-C17) + 0.010648 cardiolipin (15-methyl-hexadecanoyl, iso-C17) + 0.0030965 CoA + 0.0030965 Co2+ + 0.025011 core oligosaccharide lipid A + 0.084104 CTP + 0.0030965 Cu2+ + 0.076147 L-cysteine + 0.019355 dATP + 0.01269 dCTP + 0.01269 dGTP + DNA replication + 0.02504 dTDP-L-rhamnose + 0.019355 dTTP + 0.0030965 FAD + 0.0030965 Fe2+ + 0.0030965 Fe3+ + 0.21909 L-glutamine + 0.21909 L-glutamate + 0.50987 Glycine + 0.0030965 Reduced glutathione + 0.13541 GTP + 35.5403 H2O + 0.079264 L-histidine + 0.2418 L-isoleucine + 0.0030965 potassium + 0.02504 KDO(2)-lipid IV(A) with laurate + 0.37539 L-leucine + 0.28544 L-lysine + 0.1278 L-methionine + 0.0030965 magnesium + 0.0030965 Mn2+ + 0.0030965 Menaquinone 8 + 0.0030965 NAD+ + 0.0030965 NADP+ + 0.010648 phosphatidylethanolamine (dioctadecanoyl, n-C18:0) + 0.010648 Phosphatidylethanolamine (14-methyl-hexadecanoyl, anteiso-C17) + 0.010648 Phosphatidylethanolamine (15-methyl-hexadecanoyl, iso-C17) + 0.010648 Phosphatidylglycerol (dioctadecanoyl, n-C18:0) + 0.010648 Phosphatidylglycerol (14-methyl-hexadecanoyl, anteiso-C17) + 0.010648 Phosphatidylglycerol (15-methyl-hexadecanoyl, iso-C17) + 0.15452 L-phenylalanine + 0.0030965 Protoheme + 0.18435 L-proline + Protein biosynthesis + 0.0030965 Putrescine + 0.0030965 Pyridoxal 5-phosphate + 0.0030965 Ubiquinone-8 + 0.0030965 Riboflavin + RNA transcription + 0.17946 L-serine + 0.0030965 Siroheme + 0.0030965 sulfate + 0.0030965 Spermidine + 0.0030965 5,6,7,8-Tetrahydrofolate + 0.0030965 Thiamine diphosphate + 0.21107 L-threonine + 0.047202 L-tryptophan + 0.12068 L-tyrosine + 0.025011 Undecaprenyl diphosphate + 0.090832 UTP + 0.35223 L-valine + 0.0030965 Zinc -> 0.025011 Peptidoglycan polymer (n-1 subunits) + 40 ADP + 0.0030965 apoprotein + Produced biomass + 0.0030965 Cobinamide + 0.0030965 5,6-Dimethylbenzimidazole + 40 H+ + 39.9969 phosphate + 0.48461 Diphosphate  (cytoplasm)